Carbon fixation in photosynthetic organisms in Bacillus subtilis BEST7613
Subsystem of Path2Models BMID000000142671, a genome-scale metabolic model of Bacillus subtilis BEST7613. It holds 21 reactions and 43 genes.
The model assigns no subsystems; reactions are grouped by the KEGG pathway of their KEGG reaction, so a group may be only a fragment of its pathway. Arrows are two-way because the pipeline did not curate directions.

1. D-fructose-1,6-bisphosphate D-glyceraldehyde-3-phosphate-lyase (glycerone-phosphate-forming) (MNXR2184_i), EC 4.1.2.13
   D-fructofuranose 1,6-bisphosphate(4-) ⇌ D-glyceraldehyde 3-phosphate + glycerone phosphate  (intracellular)
   Genes: BEST7613_5542 or BEST7613_5947 or BEST7613_6864
   KEGG R01068, R01070

2. D-glyceraldehyde-3-phosphate:NAD+ oxidoreductase (phosphorylating) (MNXR2549_i), EC 1.2.1.12, 1.2.1.13, 1.2.1.59
   H(+) + NADH(2-) + 3-phosphonato-D-glyceroyl phosphate(4-) ⇌ D-glyceraldehyde 3-phosphate + NAD(+) + phosphate  (intracellular)
   Genes: BEST7613_2420 or BEST7613_5219 or BEST7613_6541 or BEST7613_4575
   KEGG R01061

3. D-glyceraldehyde-3-phosphate aldose-ketose-isomerase (MNXR5115_i), EC 5.3.1.1
   glycerone phosphate ⇌ D-glyceraldehyde 3-phosphate  (intracellular)
   Genes: BEST7613_5584 or BEST7613_6539
   KEGG R01015

4. D-glyceraldehyde-3-phosphate:NADP+ oxidoreductase (phosphorylating) (MNXR2550_i), EC 1.2.1.13, 1.2.1.59
   H(+) + 3-phosphonato-D-glyceroyl phosphate(4-) + NADPH ⇌ NADP(+) + D-glyceraldehyde 3-phosphate + phosphate  (intracellular)
   Genes: BEST7613_4575 or BEST7613_2420 or BEST7613_5219 or BEST7613_6541
   KEGG R01063

5. Sedoheptulose-7-phosphate:D-glyceraldehyde-3-phosphate glycolaldehyde transferase (MNXR56324_i), EC 2.2.1.1
   sedoheptulose 7-phosphate(2-) + D-glyceraldehyde 3-phosphate ⇌ D-xylulose 5-phosphate(2-) + D-ribose 5-phosphate  (intracellular)
   Genes: BEST7613_2103 or BEST7613_3510
   KEGG R01641

6. D-ribose-5-phosphate aldose-ketose-isomerase (MNXR55894_i), EC 5.3.1.20, 5.3.1.6
   D-ribulose 5-phosphate(2-) ⇌ D-ribose 5-phosphate  (intracellular)
   Genes: BEST7613_5063 or BEST7613_6027 or BEST7613_6844
   KEGG R01056

7. D-Ribulose-5-phosphate 3-epimerase (MNXR4653_i), EC 5.1.3.1
   D-xylulose 5-phosphate(2-) ⇌ D-ribulose 5-phosphate(2-)  (intracellular)
   Genes: BEST7613_2956 or BEST7613_3295
   KEGG R01529

8. ATP:D-ribulose-5-phosphate 1-phosphotransferase (MNXR8268_i), EC 2.7.1.19
   H(+) + D-ribulose 1,5-bisphosphate(4-) + ADP ⇌ D-ribulose 5-phosphate(2-) + ATP  (intracellular)
   Genes: BEST7613_5892
   KEGG R01523

9. D-Fructose 6-phosphate:D-glyceraldehyde-3-phosphate glycolaldehyde transferase (MNXR35646_i), EC 2.2.1.1
   D-xylulose 5-phosphate(2-) + D-erythrose 4-phosphate(2-) ⇌ D-glyceraldehyde 3-phosphate + beta-D-fructofuranose 6-phosphate(2-)  (intracellular)
   Genes: BEST7613_2103 or BEST7613_3510
   KEGG R01067, R01830

10. D-Fructose-1,6-bisphosphate 1-phosphohydrolase (MNXR39683_i), EC 3.1.3.11
   H2O + D-fructofuranose 1,6-bisphosphate(4-) ⇌ beta-D-fructofuranose 6-phosphate(2-) + phosphate  (intracellular)
   Genes: BEST7613_2814 or BEST7613_5932 or BEST7613_6861 or BEST7613_7177 or BEST7613_1624 or BEST7613_4703 or BEST7613_5236
   KEGG R00762, R04780

11. (S)-malate:NADP+ oxidoreductase (MNXR3468_i), EC 1.1.1.299, 1.1.1.82
   H(+) + oxaloacetate + NADPH ⇌ NADP(+) + (S)-malate  (intracellular)
   Genes: BEST7613_5003 or BEST7613_5229
   KEGG R00343

12. (S)-malate:NAD+ oxidoreductase (MNXR3464_i), EC 1.1.1.299, 1.1.1.37, 1.1.1.38
   H(+) + NADH(2-) + oxaloacetate ⇌ NAD(+) + (S)-malate  (intracellular)
   Genes: BEST7613_5003 or BEST7613_5229
   KEGG R00342

13. (S)-malate:NAD+ oxidoreductase (decarboxylating) (MNXR3470_i), EC 1.1.1.38, 1.1.1.39, 1.1.1.40, 4.1.1.3
   NAD(+) + (S)-malate ⇌ NADH(2-) + CO(2) + pyruvate  (intracellular)
   Genes: BEST7613_1433 or BEST7613_3908 or BEST7613_5239 or BEST7613_5308 or BEST7613_6857
   KEGG R00214

14. ATP:oxaloacetate carboxy-lyase (transphosphorylating;phosphoenolpyruvate-forming) (MNXR4383_i), EC 4.1.1.49
   CO(2) + ADP + phosphoenolpyruvate ⇌ ATP + oxaloacetate  (intracellular)
   Genes: BEST7613_6191 or BEST7613_5958
   KEGG R00341

15. L-Aspartate:2-oxoglutarate aminotransferase (MNXR32641_i), EC 2.6.1.1
   oxaloacetate + L-glutamate ⇌ 2-oxoglutarate + L-aspartate(1-)  (intracellular)
   Genes: BEST7613_0622 or BEST7613_0947 or BEST7613_3787 or BEST7613_5459
   KEGG R00355

16. L-Alanine:2-oxoglutarate aminotransferase (MNXR32635_i), EC 2.6.1.2
   pyruvate + L-glutamate ⇌ 2-oxoglutarate + L-alanine zwitterion  (intracellular)
   Genes: BEST7613_1566 or BEST7613_6332 or BEST7613_0622 or BEST7613_0947 or BEST7613_3787 or BEST7613_5459
   KEGG R00258

17. phosphate:oxaloacetate carboxy-lyase (adding phosphate;phosphoenolpyruvate-forming) (MNXR4381_i), EC 4.1.1.31
   H(+) + oxaloacetate + phosphate ⇌ CO(2) + H2O + phosphoenolpyruvate  (intracellular)
   Genes: BEST7613_5958 or BEST7613_6191
   KEGG R00345

18. 3-phospho-D-glycerate carboxy-lyase (dimerizing; D-ribulose-1,5-bisphosphate-forming) (MNXR4589_i), EC 4.1.1.39
   2 H(+) + 2 3-phospho-D-glycerate ⇌ D-ribulose 1,5-bisphosphate(4-) + CO(2) + H2O  (intracellular)
   Genes: BEST7613_5533 or BEST7613_5535
   KEGG R00024

19. Sedoheptulose 1,7-bisphosphate D-glyceraldehyde-3-phosphate-lyase (MNXR2186_i), EC 4.1.2.-, 4.1.2.13
   D-erythrose 4-phosphate(2-) + glycerone phosphate ⇌ sedoheptulose 1,7-bisphosphate(4-)  (intracellular)
   Genes: BEST7613_5542 or BEST7613_5947 or BEST7613_6864
   KEGG R01829

20. Sedoheptulose 1,7-bisphosphate 1-phosphohydrolase (MNXR6398_i), EC 3.1.3.11, 3.1.3.37
   sedoheptulose 7-phosphate(2-) + phosphate ⇌ sedoheptulose 1,7-bisphosphate(4-) + H2O  (intracellular)
   Genes: BEST7613_2814
   KEGG R01845

21. ATP:3-phospho-D-glycerate 1-phosphotransferase (MNXR4189_i), EC 2.7.2.3
   3-phosphonato-D-glyceroyl phosphate(4-) + ADP ⇌ 3-phospho-D-glycerate + ATP  (intracellular)
   Genes: BEST7613_5821 or BEST7613_6540
   KEGG R01512